One subsystem of Gut microbiome atlas model msp_0268, a genome-scale metabolic model of Blautia sp. N6H1-15 (metagenomic species pangenome msp_0268): 15 reactions.
The model file names no subsystems; reactions are grouped by the subsystem or pathway that their identifiers have in BiGG, VMH, KEGG or MetaCyc, so a group may be only a fragment of its pathway.

1. L-2-Aminoadipate:2-oxoglutarate aminotransferase, EC 2.6.1.39
   2-Oxoglutarate + L-2-Aminoadipate <=> L-Glutamate + 2-Oxoadipate  (cytosol)

2. Acetyl-L,L-diaminopimelate aminotransferase, EC 2.6.1.-
   2-Oxoglutarate + N-acetyl-LL-2,6-diaminopimelate <=> L-Glutamate + L-2-Acetamido-6-oxopimelate  (cytosol)

3. N-Succinyl-L-2,6-diaminoheptanedioate:2-ocoglytarate, EC 2.6.1.17
   2-Oxoglutarate + N-Succinyl-L-2,6-diaminopimelate <=> L-Glutamate + N-Succinyl-L-2-amino-6-oxopimelate  (cytosol)

4. Acetyl-CoA:L-2,3,4,5-tetrahydrodipicolinate N2-acetyltransferase, EC 2.3.1.89
   H2O + Acetyl-CoA + tetrahydrodipicolinate <=> CoA + L-2-Acetamido-6-oxopimelate  (cytosol)

5. N6-Acetyl-LL-2,6-diaminoheptanedioate amidohydrolase, EC 3.5.1.47
   H2O + N-acetyl-LL-2,6-diaminopimelate => Acetate + LL-2,6-Diaminopimelate  (cytosol)

6. N-Succinyl-LL-2,6-diaminoheptanedioate amidohydrolase, EC 3.5.1.18
   H2O + N-Succinyl-L-2,6-diaminopimelate <=> Succinate + LL-2,6-Diaminopimelate  (cytosol)

7. LL-2,6-Diaminoheptanedioate 2-epimerase, EC 5.1.1.7
   LL-2,6-Diaminopimelate <=> meso-2,6-Diaminopimelate  (cytosol)

8. meso-2,6-Diaminoheptanedioate carboxy-lyase, EC 4.1.1.20
   H+ + meso-2,6-Diaminopimelate => CO2 + L-Lysine  (cytosol)

9. N6-(L-1,3-Dicarboxypropyl)-L-lysine:NAD+ oxidoreductase, EC 1.5.1.7
   NADH + 2-Oxoglutarate + L-Lysine + H+ => H2O + NAD + Saccharopine  (cytosol)

10. meso-2,6-diaminoheptanedioate:NADP+ oxidoreductase (deaminating), EC 1.4.1.16
   H2O + NADP + meso-2,6-Diaminopimelate <=> NADPH + NH3 + H+ + L-2-Amino-6-oxopimelate  (cytosol)

11. UDP-N-acetylmuramoyl-L-alanyl-D-glutamate:meso-2,6-, EC 6.3.2.13
   ATP + meso-2,6-Diaminopimelate + UDP-N-acetylmuramoyl-L-alanyl-D-glutamate => ADP + Phosphate + H+ + UDP-N-acetylmuramoyl-L-alanyl-D-gamma-glutamyl-meso-2-6-diaminopimelate  (cytosol)

12. UDP-N-acetylmuramoyl-L-alanyl-D-glutamyl-meso-2,6-, EC 6.3.2.10, 6.3.2.15
   ATP + Ala-Ala + UDP-N-acetylmuramoyl-L-alanyl-D-gamma-glutamyl-meso-2-6-diaminopimelate => ADP + Phosphate + H+ + UDP-N-acetylmuramoyl-L-alanyl-D-glutamyl-6-carboxy-L-lysyl-D-alanyl- D-alanine  (cytosol)

13. LL-2,6-diaminoheptanedioate:2-oxoglutarate aminotransferase, EC 2.6.1.83
   2-Oxoglutarate + LL-2,6-Diaminopimelate => H2O + L-Glutamate + H+ + tetrahydrodipicolinate  (cytosol)

14. 2,3,4,5-Tetrahydrodipicolinate:NAD+ oxidoreductase, EC 1.3.1.26
   NAD + tetrahydrodipicolinate <=> NADH + H+ + Dihydrodipicolinate  (cytosol)

15. 2,3,4,5-Tetrahydrodipicolinate:NADP+ oxidoreductase, EC 1.3.1.26
   NADP + tetrahydrodipicolinate <=> NADPH + H+ + Dihydrodipicolinate  (cytosol)

Subsystem: Lysine biosynthesis